One subsystem of Path2Models BMID000000141858, a genome-scale metabolic model of Bifidobacterium animalis subsp. lactis CNCM I-2494: 9 reactions and 5 genes.
The model assigns no subsystems; reactions are grouped by the KEGG pathway of their KEGG reaction, so a group may be only a fragment of its pathway. Arrows are two-way because the pipeline did not curate directions.

- Thiamin triphosphate + ADP ⇌ ATP + Thiamine diphosphate in the intracellular. ATP:thiamine-diphosphate phosphotransferase (EC 2.7.4.15, 2.7.6.2), encoded by BALAC2494_00082. KEGG R00616.
- H(+) + AMP + Thiamine diphosphate ⇌ ATP + Thiamine in the intracellular. ATP:thiamine diphosphotransferase (EC 2.7.6.2), encoded by BALAC2494_00082. KEGG R00619.
- H2O + Thiamine ⇌ H(+) + 4-amino-5-hydroxymethyl-2-methylpyrimidine + 5-(2-hydroxyethyl)-4-methylthiazole in the intracellular. Thiamin hydrolase (EC 3.5.99.2), encoded by BALAC2494_00445. KEGG R02133.
- H(+) + ADP + 4-amino-2-methyl-5-phosphonatomethylpyrimidine(2-) ⇌ ATP + 4-amino-5-hydroxymethyl-2-methylpyrimidine in the intracellular. ATP:4-amino-5-hydroxymethyl-2-methylpyrimidine 5-phosphotransferase (EC 2.7.1.49), encoded by BALAC2494_01478. KEGG R03471.
- Thiamin triphosphate + H2O ⇌ H(+) + Thiamine diphosphate + phosphate in the intracellular. Thiamin-triphosphate phosphohydrolase (EC 3.6.1.28), encoded by BALAC2494_00082. KEGG R00618.
- L-cysteine zwitterion + [Enzyme]-cysteine ⇌ L-alanine zwitterion + [Enzyme]-S-sulfanylcysteine in the intracellular. L-cysteine:[ThiI] sulfurtransferase (EC 2.8.1.7), encoded by BALAC2494_01310. KEGG R07460.
- 2-Methyl-4-amino-5-hydroxymethylpyrimidine diphosphate + ADP ⇌ ATP + 4-amino-2-methyl-5-phosphonatomethylpyrimidine(2-) in the intracellular. ATP:4-amino-2-methyl-5-phosphomethylpyrimidine phosphotransferase (EC 2.7.4.7), encoded by BALAC2494_01478. KEGG R04509.
- H(+) + 2-Methyl-4-amino-5-hydroxymethylpyrimidine diphosphate + 4-methyl-5-(2-phosphonatooxyethyl)thiazole(2-) ⇌ diphosphate(3-) + thiamine(1+) monophosphate(2-) in the intracellular. 2-methyl-4-amino-5-hydroxymethylpyrimidine-diphosphate:4-methyl-5-(2-phosphoethyl)-thiazole 2-methyl-4-aminopyridine-5-methenyltransferase (EC 2.5.1.3), encoded by BALAC2494_01478. KEGG R03223.
- H(+) + pyruvate + D-glyceraldehyde 3-phosphate ⇌ CO(2) + 1-deoxy-D-xylulose 5-phosphate(2-) in the intracellular. 1-Deoxy-D-xylulose-5-phosphate pyruvate-lyase (carboxylating) (EC 2.2.1.7), encoded by BALAC2494_00543. KEGG R05636.

Subsystem: Thiamine metabolism